One subsystem of Path2Models BMID000000142414, a genome-scale metabolic model of secondary endosymbiont of Ctenarytaina eucalypti: 7 reactions and 9 genes.
The model assigns no subsystems; reactions are grouped by the KEGG pathway of their KEGG reaction, so a group may be only a fragment of its pathway. Arrows are two-way because the pipeline did not curate directions.

1. 5-phosphoribosylamine:diphosphate phospho-alpha-D-ribosyltransferase (glutamate-amidating), EC 2.4.2.14
   H2O + L-glutamine zwitterion + 5-phosphoribosyl diphosphate <=> diphosphate(3-) + 5-phosphonato-D-ribosylaminium(1-) + L-glutamate  (intracellular)
   Genes: A359_06160
   KEGG R01072

2. hydrogen-carbonate:L-glutamine amido-ligase (ADP-forming, carbamate-phosphorylating), EC 6.3.5.5
   H2O + 2 ATP + L-glutamine zwitterion + bicarbonate <=> 2 H(+) + carbamoyl phosphate(2-) + 2 ADP + L-glutamate + phosphate  (intracellular)
   Genes: A359_05550 or A359_05560
   KEGG R00575

3. carbamoyl-phosphate:L-aspartate carbamoyltransferase, EC 2.1.3.2
   H(+) + N-carbamoyl-L-aspartate(2-) + phosphate <=> carbamoyl phosphate(2-) + L-aspartate(1-)  (intracellular)
   Genes: A359_05020 or A359_05030
   KEGG R01397

4. IMP:L-aspartate ligase (GDP-forming), EC 6.3.4.4
   H(+) + IMP(2-) + L-aspartate(1-) + GTP <=> 2 H(+) + GDP(2-) + N(6)-(1,2-dicarboxylatoethyl)-AMP(4-) + phosphate  (intracellular)
   Genes: A359_04840
   KEGG R01135

5. N6-(1,2-dicarboxyethyl)AMP AMP-lyase (fumarate-forming), EC 4.3.2.2
   AMP + fumarate(2-) <=> N(6)-(1,2-dicarboxylatoethyl)-AMP(4-)  (intracellular)
   Genes: A359_01170
   KEGG R01083

6. L-glutamine:D-fructose-6-phosphate isomerase (deaminating), EC 2.6.1.16
   L-glutamine zwitterion + beta-D-fructofuranose 6-phosphate(2-) <=> 2-ammonio-2-deoxy-D-glucopyranose 6-phosphate(1-) + L-glutamate  (intracellular)
   Genes: A359_06520
   KEGG R00768

7. 2-(Nomega-L-arginino)succinate arginine-lyase (fumarate-forming), EC 4.3.2.1
   L-argininium(1+) + fumarate(2-) <=> (N(omega)-L-arginino)succinate(1-)  (intracellular)
   Genes: A359_00600
   KEGG R01086

Genes: A359_06160, A359_01170, A359_04840, A359_05550, A359_05560, A359_05020, A359_05030, A359_00600, A359_06520

Subsystem: Alanine, aspartate and glutamate metabolism